FNEF8-bin_25_2_model_KBase_model (celawson87/reverseEcology): Chloroalkane and chloroalkene degradation
Organism: an organism or community that the file does not name
3 reactions and 6 genes.
The model file names no subsystems; reactions are grouped by the subsystem or pathway that their identifiers have in BiGG, VMH, KEGG or MetaCyc, so a group may be only a fragment of its pathway.

reaction | equation | compartment | EC | gene rule | PMID
trans-3-Chloro-2-propene-1-ol:NAD+ oxidoreductase | NAD + trans-3-Chloro-2-propene-1-ol ⇌ NADH + H+ + 3-Chloroallyl aldehyde | cytosol_0 | 1.1.1.1 | FNEF8-bin_25_2.CDS.5602 or FNEF8-bin_25_2.CDS.7750 or FNEF8-bin_25_2.CDS.5526 or FNEF8-bin_25_2.CDS.7944 or FNEF8-bin_25_2.CDS.9678 | -
cis-3-Chloro-2-propene-1-ol:NAD+ oxidoreductase | NAD + cis-3-Chloro-2-propene-1-ol ⇌ NADH + H+ + cis-3-Chloroallyl aldehyde | cytosol_0 | 1.1.1.1 | FNEF8-bin_25_2.CDS.7944 or FNEF8-bin_25_2.CDS.9678 or FNEF8-bin_25_2.CDS.5602 or FNEF8-bin_25_2.CDS.7750 or FNEF8-bin_25_2.CDS.5526 | -
dichloromethane chloride lyase adding H2O chloride hydrolysing formaldehyde forming | H2O + Dichloromethane ⇌ Formaldehyde + 2 H+ + 2 Cl- | cytosol_0 | 4.5.1.3 | FNEF8-bin_25_2.CDS.9384 | -

Genes: FNEF8-bin_25_2.CDS.5602, FNEF8-bin_25_2.CDS.7750, FNEF8-bin_25_2.CDS.5526, FNEF8-bin_25_2.CDS.7944, FNEF8-bin_25_2.CDS.9678, FNEF8-bin_25_2.CDS.9384